Fatty acid elongation in Lentilactobacillus parabuchneri
Subsystem of Lactobacillus parabuchneri strain FAM21823 (Tjmoutinho/Lactobacillus), a genome-scale metabolic model of Lentilactobacillus parabuchneri. It holds 13 reactions and 4 genes.
The model file names no subsystems; reactions are grouped by the subsystem or pathway that their identifiers have in BiGG, VMH, KEGG or MetaCyc, so a group may be only a fragment of its pathway.

- NAD + (S)-3-Hydroxyhexadecanoyl-CoA ⇌ NADH + H+ + 3-Oxopalmitoyl-CoA in the cytosol. (S)-3-Hydroxyhexadecanoyl-CoA:NAD+ oxidoreductase (EC 1.1.1.211, 1.1.1.35), encoded by (152331_._17_._peg_._1009 or 152331_._17_._peg_._1120 or 152331_._17_._peg_._1929) or (152331_._17_._peg_._1009 or 152331_._17_._peg_._1120 or 152331_._17_._peg_._1929).
- Acetyl-CoA + Myristoyl-CoA ⇌ CoA + 3-Oxopalmitoyl-CoA in the cytosol. myristoyl-CoA:acetylCoA C-myristoyltransferase (EC 2.3.1.155, 2.3.1.16), encoded by 152331_._17_._peg_._1228.
- Acetyl-CoA + Hexanoyl-CoA ⇌ CoA + 3-Oxooctanoyl-CoA in the cytosol. Hexanoyl-CoA:acetyl-CoA C-acyltransferase (EC 2.3.1.16), encoded by 152331_._17_._peg_._1228.
- NAD + (S)-Hydroxyoctanoyl-CoA ⇌ NADH + H+ + 3-Oxooctanoyl-CoA in the cytosol. (S)-Hydroxyoctanoyl-CoA:NAD+ oxidoreductase (EC 1.1.1.211, 1.1.1.35), encoded by (152331_._17_._peg_._1009 or 152331_._17_._peg_._1120 or 152331_._17_._peg_._1929) or (152331_._17_._peg_._1009 or 152331_._17_._peg_._1120 or 152331_._17_._peg_._1929).
- NAD + (S)-3-Hydroxytetradecanoyl-CoA ⇌ NADH + H+ + 3-Oxotetradecanoyl-CoA in the cytosol. (S)-3-Hydroxytetradecanoyl-CoA:NAD+ oxidoreductase (EC 1.1.1.211, 1.1.1.35), encoded by (152331_._17_._peg_._1009 or 152331_._17_._peg_._1120 or 152331_._17_._peg_._1929) or (152331_._17_._peg_._1009 or 152331_._17_._peg_._1120 or 152331_._17_._peg_._1929).
- Acetyl-CoA + Lauroyl-CoA ⇌ CoA + 3-Oxotetradecanoyl-CoA in the cytosol. Lauroyl-CoA:acetyl-CoA C-acyltransferase (EC 2.3.1.16), encoded by 152331_._17_._peg_._1228.
- NAD + (S)-Hydroxydecanoyl-CoA ⇌ NADH + H+ + 3-Oxodecanoyl-CoA in the cytosol. (S)-Hydroxydecanoyl-CoA:NAD+ oxidoreductase (EC 1.1.1.211, 1.1.1.35), encoded by (152331_._17_._peg_._1009 or 152331_._17_._peg_._1120 or 152331_._17_._peg_._1929) or (152331_._17_._peg_._1009 or 152331_._17_._peg_._1120 or 152331_._17_._peg_._1929).
- Acetyl-CoA + Octanoyl-CoA ⇌ CoA + 3-Oxodecanoyl-CoA in the cytosol. Octanoyl-CoA:acetyl-CoA C-acyltransferase (EC 2.3.1.16), encoded by 152331_._17_._peg_._1228.
- Acetyl-CoA + Decanoyl-CoA ⇌ CoA + 3-Oxododecanoyl-CoA in the cytosol. Decanoyl-CoA:acetyl-CoA C-acyltransferase (EC 2.3.1.16), encoded by 152331_._17_._peg_._1228.
- NAD + (S)-3-Hydroxydodecanoyl-CoA ⇌ NADH + H+ + 3-Oxododecanoyl-CoA in the cytosol. (S)-3-Hydroxydodecanoyl-CoA:NAD+ oxidoreductase (EC 1.1.1.211, 1.1.1.35), encoded by (152331_._17_._peg_._1009 or 152331_._17_._peg_._1120 or 152331_._17_._peg_._1929) or (152331_._17_._peg_._1009 or 152331_._17_._peg_._1120 or 152331_._17_._peg_._1929).
- NAD + (S)-3-Hydroxyacyl-CoA ⇌ NADH + H+ + 3-Oxoacyl-CoA in the cytosol. (3S)-3-Hydroxyacyl-CoA:NAD+ oxidoreductase (EC 1.1.1.-, 1.1.1.211, 1.1.1.35), encoded by 152331_._17_._peg_._1009 or 152331_._17_._peg_._1120 or 152331_._17_._peg_._1929.
- NAD + (S)-Hydroxyhexanoyl-CoA ⇌ NADH + H+ + 3-Oxohexanoyl-CoA in the cytosol. (S)-Hydroxyhexanoyl-CoA:NAD+ oxidoreductase (EC 1.1.1.211, 1.1.1.35), encoded by (152331_._17_._peg_._1009 or 152331_._17_._peg_._1120 or 152331_._17_._peg_._1929) or (152331_._17_._peg_._1009 or 152331_._17_._peg_._1120 or 152331_._17_._peg_._1929).
- Acetyl-CoA + Butyryl-CoA ⇌ CoA + 3-Oxohexanoyl-CoA in the cytosol. butanoyl-CoA:acetyl-CoA C-butanoyltransferase (EC 2.3.1.16, 2.3.1.9), encoded by 152331_._17_._peg_._1228 or 152331_._17_._peg_._1228.